Pathway: Metabolic pathways - Helicobacter cinaedi PAGU611 (part 2 of 5)
KEGG pathway hcp01100
Organism: Helicobacter cinaedi PAGU611 (Prokaryotes > Bacteria > Campylobacterota > Helicobacter)
Genes are placed on KEGG's reference pathway by orthology. The organism may not use every step.

Ornithine biosynthesis, glutamate => ornithine (module M00028, complete in this genome)
2) N-Acetyl-L-glutamate <=> N-Acetyl-L-glutamate 5-phosphate. ATP + N-Acetyl-L-glutamate <=> ADP + N-Acetyl-L-glutamate 5-phosphate (R02649, EC 2.7.2.8). Catalysed by acetylglutamate kinase: argB (HCN_1568).
3) N-Acetyl-L-glutamate 5-phosphate <=> N-Acetyl-L-glutamate 5-semialdehyde. N-Acetyl-L-glutamate 5-semialdehyde + Orthophosphate + NADP+ <=> N-Acetyl-L-glutamate 5-phosphate + NADPH + H+ (R03443, EC 1.2.1.38). Catalysed by N-acetyl-gamma-glutamyl-phosphate reductase: argC (HCN_1796).
4) N-Acetyl-L-glutamate 5-semialdehyde <=> N-Acetylornithine. N-Acetylornithine + 2-Oxoglutarate <=> N-Acetyl-L-glutamate 5-semialdehyde + L-Glutamate (R02283, EC 2.6.1.11). Catalysed by acetylornithine/N-succinyldiaminopimelate aminotransferase: argD.
5) N-Acetylornithine <=> L-Ornithine. N-Acetylornithine + L-Glutamate <=> L-Ornithine + N-Acetyl-L-glutamate (R02282, EC 2.3.1.35). Catalysed by glutamate N-acetyltransferase / amino-acid N-acetyltransferase: argJ.

Guanine ribonucleotide biosynthesis, IMP => GDP,GTP (module M00050, complete in this genome)
1) IMP <=> Xanthosine 5'-phosphate. IMP + NAD+ + H2O <=> Xanthosine 5'-phosphate + NADH + H+ (R01130, EC 1.1.1.205). Catalysed by IMP dehydrogenase: guaB (HCN_0165).
2) Xanthosine 5'-phosphate <=> GMP. ATP + Xanthosine 5'-phosphate + Ammonia <=> AMP + Diphosphate + GMP (R01230, EC 6.3.5.2). Catalysed by GMP synthase (glutamine-hydrolysing): guaA (HCN_1051). Alternatively: ATP + Xanthosine 5'-phosphate + L-Glutamine + H2O <=> AMP + Diphosphate + GMP + L-Glutamate (R01231, EC 6.3.5.2). Catalysed by GMP synthase (glutamine-hydrolysing): guaA.
3) GMP <=> GDP. ATP + GMP <=> ADP + GDP (R00332, EC 2.7.4.8). Catalysed by guanylate kinase: gmk (HCN_1861).
4) GDP <=> GTP. ATP + GDP <=> ADP + GTP (R00330, EC 2.7.4.6). Catalysed by nucleoside-diphosphate kinase: ndk.

Pyrimidine ribonucleotide biosynthesis, UMP => UDP/UTP,CDP/CTP (module M00052, complete in this genome)
1) UMP <=> UDP. ATP + UMP <=> ADP + UDP (R00158, EC 2.7.4.22). Catalysed by uridylate kinase: pyrH (HCN_0354).
2) UDP <=> UTP. ATP + UDP <=> ADP + UTP (R00156, EC 2.7.4.6). Catalysed by nucleoside-diphosphate kinase: ndk.
3) UTP <=> CTP. ATP + UTP + Ammonia <=> ADP + Orthophosphate + CTP (R00571, EC 6.3.4.2). Catalysed by CTP synthase: pyrG (HCN_0429). Alternatively: ATP + UTP + L-Glutamine + H2O <=> ADP + Orthophosphate + CTP + L-Glutamate (R00573, EC 6.3.4.2). Catalysed by CTP synthase: pyrG.
4) CTP <=> CDP. ATP + CDP <=> ADP + CTP (R00570, EC 2.7.4.6). Catalysed by nucleoside-diphosphate kinase: ndk.

ADP-LDmanHep biosynthesis, sedoheptulose-7P => ADP-LDmanHep (module M00064, complete in this genome)
1) Sedoheptulose 7-phosphate <=> D-glycero-beta-D-manno-Heptose 7-phosphate (R05645, EC 5.3.1.28). Catalysed by D-sedoheptulose 7-phosphate isomerase: gmhA (HCN_0488).
2) D-glycero-beta-D-manno-Heptose 7-phosphate <=> D-glycero-beta-D-manno-Heptose 1,7-bisphosphate. ATP + D-glycero-beta-D-manno-Heptose 7-phosphate <=> ADP + D-glycero-beta-D-manno-Heptose 1,7-bisphosphate (R05646, EC 2.7.1.167). Catalysed by D-beta-D-heptose 7-phosphate kinase / D-beta-D-heptose 1-phosphate adenosyltransferase: HCN_0489.
3) D-glycero-beta-D-manno-Heptose 1,7-bisphosphate <=> D-glycero-beta-D-manno-Heptose 1-phosphate. D-glycero-beta-D-manno-Heptose 1,7-bisphosphate + H2O <=> D-glycero-beta-D-manno-Heptose 1-phosphate + Orthophosphate (R05647, EC 3.1.3.82). Catalysed by D-glycero-D-manno-heptose 1,7-bisphosphate phosphatase: HCN_0491.
4) D-glycero-beta-D-manno-Heptose 1-phosphate <=> ADP-D-glycero-beta-D-manno-heptose. ATP + D-glycero-beta-D-manno-Heptose 1-phosphate <=> Diphosphate + ADP-D-glycero-beta-D-manno-heptose (R05644, EC 2.7.7.70). Catalysed by D-beta-D-heptose 7-phosphate kinase / D-beta-D-heptose 1-phosphate adenosyltransferase: HCN_0489.
5) ADP-D-glycero-beta-D-manno-heptose <=> ADP-L-glycero-beta-D-manno-heptose (R05176, EC 5.1.3.20). Catalysed by ADP-L-glycero-D-manno-heptose 6-epimerase: HCN_0490.

NAD biosynthesis, aspartate => quinolinate => NAD (module M00115, complete in this genome)
1) L-Aspartate <=> Iminoaspartate. L-Aspartate + Oxygen <=> Iminoaspartate + Hydrogen peroxide (R00481, EC 1.4.3.16). Catalysed by L-aspartate oxidase: HCN_0825.
2) Iminoaspartate <=> Quinolinate. Quinolinate + 2 H2O + Orthophosphate <=> Iminoaspartate + Glycerone phosphate (R04292, EC 2.5.1.72). Catalysed by quinolinate synthase: nadA (HCN_0943).
3) Quinolinate <=> Nicotinate D-ribonucleotide. Nicotinate D-ribonucleotide + Diphosphate + CO2 <=> Quinolinate + 5-Phospho-alpha-D-ribose 1-diphosphate (R03348, EC 2.4.2.19). Catalysed by nicotinate-nucleotide pyrophosphorylase (carboxylating): nadC (HCN_0936).
4) Nicotinate D-ribonucleotide <=> Deamino-NAD+. ATP + Nicotinate D-ribonucleotide <=> Diphosphate + Deamino-NAD+ (R03005, EC 2.7.7.18). Catalysed by nicotinate-nucleotide adenylyltransferase: HCN_0507.
5) Deamino-NAD+ <=> NAD+. ATP + Deamino-NAD+ + Ammonia <=> AMP + Diphosphate + NAD+ (R00189, EC 6.3.1.5). Catalysed by NAD+ synthase: nadE (HCN_0088).

Coenzyme A biosynthesis, pantothenate => CoA (module M00120, complete in this genome)
1) Pantothenate <=> D-4'-Phosphopantothenate. ATP + Pantothenate <=> ADP + D-4'-Phosphopantothenate (R03018, EC 2.7.1.33). Catalysed by type III pantothenate kinase: HCN_0725.
2) D-4'-Phosphopantothenate <=> (R)-4'-Phosphopantothenoyl-L-cysteine. CTP + D-4'-Phosphopantothenate + L-Cysteine <=> CMP + Diphosphate + (R)-4'-Phosphopantothenoyl-L-cysteine (R04231, EC 6.3.2.5). Catalysed by phosphopantothenoylcysteine decarboxylase / phosphopantothenate---cysteine ligase: dfp (HCN_1968).
3) (R)-4'-Phosphopantothenoyl-L-cysteine <=> Pantetheine 4'-phosphate. (R)-4'-Phosphopantothenoyl-L-cysteine <=> Pantetheine 4'-phosphate + CO2 (R03269, EC 4.1.1.36). Catalysed by phosphopantothenoylcysteine decarboxylase / phosphopantothenate---cysteine ligase: dfp.
4) Pantetheine 4'-phosphate <=> Dephospho-CoA. ATP + Pantetheine 4'-phosphate <=> Diphosphate + Dephospho-CoA (R03035, EC 2.7.7.3). Catalysed by pantetheine-phosphate adenylyltransferase: coaD (HCN_1026).
5) Dephospho-CoA <=> CoA. ATP + Dephospho-CoA <=> ADP + CoA (R00130, EC 2.7.1.24). Catalysed by dephospho-CoA kinase: coaE (HCN_1077).

Molybdenum cofactor biosynthesis, GTP => molybdenum cofactor (module M00880, complete in this genome)
1) GTP <=> (8S)-3',8-Cyclo-7,8-dihydroguanosine 5'-triphosphate. GTP + S-Adenosyl-L-methionine + Reduced acceptor <=> (8S)-3',8-Cyclo-7,8-dihydroguanosine 5'-triphosphate + 5'-Deoxyadenosine + L-Methionine + Acceptor (R09394, EC 4.1.99.22). Catalysed by GTP 3',8-cyclase: HCN_0014, moaA (HCN_0075), HCN_0751.
2) (8S)-3',8-Cyclo-7,8-dihydroguanosine 5'-triphosphate <=> Precursor Z. (8S)-3',8-Cyclo-7,8-dihydroguanosine 5'-triphosphate + H2O <=> Precursor Z + Diphosphate (R11372, EC 4.6.1.17). Catalysed by cyclic pyranopterin monophosphate synthase: moaC (HCN_0827).
3) Precursor Z <=> Molybdopterin. Precursor Z + 2 Thiocarboxy-[sulfur-carrier protein] <=> Molybdopterin + 2 Sulfur-carrier protein (R09395, EC 2.8.1.12). Catalysed by molybdopterin synthase catalytic subunit: HCN_0830.
4) Molybdopterin <=> Adenylated molybdopterin. ATP + Molybdopterin <=> Diphosphate + Adenylated molybdopterin (R09726, EC 2.7.7.75). Catalysed by molybdopterin adenylyltransferase: mogA (HCN_0828).
5) Adenylated molybdopterin <=> Molybdoenzyme molybdenum cofactor. Adenylated molybdopterin + Molybdate <=> Molybdoenzyme molybdenum cofactor + AMP + H2O (R09735, EC 2.10.1.1). Catalysed by molybdopterin molybdotransferase: moeA_1 (HCN_0832), moeA_2 (HCN_1657).

Menaquinone biosynthesis, modified futalosine pathway (module M00931, complete in this genome)
1) Chorismate <=> 3-[(1-Carboxyvinyl)oxy]benzoate. Chorismate <=> 3-[(1-Carboxyvinyl)oxy]benzoate + H2O (R10666, EC 4.2.1.151). Catalysed by chorismate dehydratase: HCN_1749.
2) 3-[(1-Carboxyvinyl)oxy]benzoate <=> 6-Amino-6-deoxyfutalosine. S-Adenosyl-L-methionine + 3-[(1-Carboxyvinyl)oxy]benzoate + H2O <=> 6-Amino-6-deoxyfutalosine + L-Methionine + HCO3- (R10667, EC 2.5.1.120). Catalysed by aminodeoxyfutalosine synthase: HCN_0074.
3) 6-Amino-6-deoxyfutalosine <=> Dehypoxanthine futalosine. 6-Amino-6-deoxyfutalosine + H2O <=> Dehypoxanthine futalosine + Adenine (R10668, EC 3.2.2.30). Catalysed by adenosylhomocysteine/aminodeoxyfutalosine nucleosidase: HCN_1837.
4) Dehypoxanthine futalosine <=> Cyclic dehypoxanthine futalosine. Dehypoxanthine futalosine + S-Adenosyl-L-methionine <=> Cyclic dehypoxanthine futalosine + 5'-Deoxyadenosine + L-Methionine (R08588, EC 1.21.98.1). Catalysed by cyclic dehypoxanthinyl futalosine synthase: HCN_0131.
5) Cyclic dehypoxanthine futalosine <=> 1,4-Dihydroxy-6-naphthoate. Cyclic dehypoxanthine futalosine <=> 1,4-Dihydroxy-6-naphthoate + Glycerone (R08589, EC 4.1.99.29). Catalysed by 5,8-dihydroxy-2-naphthoate synthase: HCN_0256.

Adenine ribonucleotide biosynthesis, IMP => ADP,ATP (module M00049, complete in this genome)
1) IMP <=> N6-(1,2-Dicarboxyethyl)-AMP. GTP + IMP + L-Aspartate <=> GDP + Orthophosphate + N6-(1,2-Dicarboxyethyl)-AMP (R01135, EC 6.3.4.4). Catalysed by adenylosuccinate synthase: purA (HCN_1851).
2) N6-(1,2-Dicarboxyethyl)-AMP <=> AMP. N6-(1,2-Dicarboxyethyl)-AMP <=> Fumarate + AMP (R01083, EC 4.3.2.2). Catalysed by adenylosuccinate lyase: HCN_0455.
3) AMP <=> ADP. ATP + AMP <=> 2 ADP (R00127, EC 2.7.4.3). Catalysed by adenylate kinase: adk (HCN_0985).
4) ADP <=> ATP. ATP + NDP <=> ADP + Nucleoside triphosphate (R00331, EC 2.7.4.6). Catalysed by nucleoside-diphosphate kinase: ndk.

CMP-KDO biosynthesis, ribulose-5P => CMP-KDO (module M00063, complete in this genome)
1) D-Ribulose 5-phosphate <=> D-Arabinose 5-phosphate. D-Arabinose 5-phosphate <=> D-Ribulose 5-phosphate (R01530, EC 5.3.1.13). Catalysed by arabinose-5-phosphate isomerase: HCN_2066.
2) D-Arabinose 5-phosphate <=> 3-Deoxy-D-manno-octulosonate 8-phosphate. 3-Deoxy-D-manno-octulosonate 8-phosphate + Orthophosphate <=> Phosphoenolpyruvate + D-Arabinose 5-phosphate + H2O (R03254, EC 2.5.1.55). Catalysed by 2-dehydro-3-deoxyphosphooctonate aldolase (KDO 8-P synthase): kdsA (HCN_0836).
3) 3-Deoxy-D-manno-octulosonate 8-phosphate <=> 3-Deoxy-D-manno-octulosonate. 3-Deoxy-D-manno-octulosonate 8-phosphate + H2O <=> 3-Deoxy-D-manno-octulosonate + Orthophosphate (R03350, EC 3.1.3.45). Catalysed by 3-deoxy-D-manno-octulosonate 8-phosphate phosphatase (KDO 8-P phosphatase): HCN_1959.
4) 3-Deoxy-D-manno-octulosonate <=> CMP-3-deoxy-D-manno-octulosonate. CTP + 3-Deoxy-D-manno-octulosonate <=> Diphosphate + CMP-3-deoxy-D-manno-octulosonate (R03351, EC 2.7.7.38). Catalysed by 3-deoxy-manno-octulosonate cytidylyltransferase (CMP-KDO synthetase): kdsB (HCN_0707).

Leucine biosynthesis, 2-oxoisovalerate => 2-oxoisocaproate (module M00432, complete in this genome)
1) 3-Methyl-2-oxobutanoic acid + Acetyl-CoA <=> alpha-Isopropylmalate. alpha-Isopropylmalate + CoA <=> Acetyl-CoA + 3-Methyl-2-oxobutanoic acid + H2O (R01213, EC 2.3.3.13). Catalysed by 2-isopropylmalate synthase: HCN_2070.
2) alpha-Isopropylmalate => (2R,3S)-3-Isopropylmalate. alpha-Isopropylmalate <=> 2-Isopropylmaleate + H2O (R03968, EC 4.2.1.33). Catalysed by 3-isopropylmalate/(R)-2-methylmalate dehydratase large subunit: HCN_2072; 3-isopropylmalate/(R)-2-methylmalate dehydratase small subunit: HCN_2073. Then: (2R,3S)-3-Isopropylmalate <=> 2-Isopropylmaleate + H2O (R04001, EC 4.2.1.33). Catalysed by 3-isopropylmalate/(R)-2-methylmalate dehydratase large subunit: HCN_2072; 3-isopropylmalate/(R)-2-methylmalate dehydratase small subunit: HCN_2073.
3) (2R,3S)-3-Isopropylmalate <=> 4-Methyl-2-oxopentanoate. (2R,3S)-3-Isopropylmalate + NAD+ <=> (2S)-2-Isopropyl-3-oxosuccinate + NADH + H+ (R04426, EC 1.1.1.85). Catalysed by 3-isopropylmalate dehydrogenase: HCN_2074. Then: 4-Methyl-2-oxopentanoate + CO2 <=> (2S)-2-Isopropyl-3-oxosuccinate (R01652). Non-enzymatic.

Fatty acid biosynthesis, initiation (module M00082, complete in this genome)
1) Acetyl-CoA <=> Malonyl-CoA. ATP + Acetyl-CoA + HCO3- <=> ADP + Orthophosphate + Malonyl-CoA (R00742, EC 6.4.1.2). Catalysed by acetyl-CoA carboxylase, biotin carboxylase subunit: accC (HCN_1536); acetyl-CoA carboxylase carboxyl transferase subunit alpha: accA (HCN_0432); acetyl-CoA carboxylase carboxyl transferase subunit beta: accD (HCN_2000); acetyl-CoA carboxylase biotin carboxyl carrier protein: accB (HCN_1537).
2) Malonyl-CoA <=> Malonyl-[acyl-carrier protein]. Malonyl-CoA + Acyl-carrier protein <=> CoA + Malonyl-[acyl-carrier protein] (R01626, EC 2.3.1.39). Catalysed by [acyl-carrier-protein] S-malonyltransferase: fabD (HCN_1838).
3) From the substrate of step 1: Acetyl-CoA <=> Acetyl-[acyl-carrier protein]. Reaction R01624. No gene is listed for this step.
4) Acetyl-[acyl-carrier protein] + Malonyl-[acyl-carrier protein] <=> Acetoacetyl-[acp]. Reaction R04355 (fabF), as in step 1 of module M00083.
* Alternative to steps 3-4: Acetyl-CoA + Malonyl-[acyl-carrier protein] <=> Acetoacetyl-[acp]. Acetyl-CoA + Malonyl-[acyl-carrier protein] <=> Acetoacetyl-[acp] + CoA + CO2 (R10707, EC 2.3.1.180). Catalysed by 3-oxoacyl-[acyl-carrier-protein] synthase III: HCN_1141, fabH (HCN_1813).

Proline biosynthesis, glutamate => proline (module M00015, complete in this genome)
1) L-Glutamate <=> L-Glutamyl 5-phosphate. ATP + L-Glutamate <=> ADP + L-Glutamyl 5-phosphate (R00239, EC 2.7.2.11). Catalysed by glutamate 5-kinase: proB (HCN_0685).
2) L-Glutamyl 5-phosphate <=> L-Glutamate 5-semialdehyde. L-Glutamate 5-semialdehyde + Orthophosphate + NADP+ <=> L-Glutamyl 5-phosphate + NADPH + H+ (R03313, EC 1.2.1.41). Catalysed by glutamate-5-semialdehyde dehydrogenase: proA (HCN_1694).
3) L-Glutamate 5-semialdehyde <=> (S)-1-Pyrroline-5-carboxylate. L-Glutamate 5-semialdehyde <=> (S)-1-Pyrroline-5-carboxylate + H2O (R03314). Non-enzymatic.
4) (S)-1-Pyrroline-5-carboxylate <=> L-Proline. L-Proline + NADP+ <=> (S)-1-Pyrroline-5-carboxylate + NADPH + H+ (R01251, EC 1.5.1.2). Catalysed by pyrroline-5-carboxylate reductase: proC (HCN_0361).

Dissimilatory nitrate reduction, nitrate => ammonia (module M00530, complete in this genome)
1) Nitrate <=> Nitrite. Nitrite + Acceptor + H2O <=> Nitrate + Reduced acceptor (R00798, EC 1.7.99.-). Catalysed by nitrate reductase (cytochrome): napA (HCN_0719); nitrate reductase (cytochrome), electron transfer subunit: napB (HCN_0716). Alternatively: 2 Ferrocytochrome + Nitrate <=> 2 Ferricytochrome + Nitrite + H2O (R03071, EC 1.9.6.1). Catalysed by nitrate reductase (cytochrome): napA.
2) Nitrite <=> Ammonia. Ammonia + 2 H2O + 6 Ferricytochrome c <=> Nitrite + 6 Ferrocytochrome c + 6 H+ (R05712, EC 1.7.2.2). Catalysed by nitrite reductase (cytochrome c-552): nrfA (HCN_0600); cytochrome c nitrite reductase small subunit: HCN_0601.

Phosphatidylethanolamine (PE) biosynthesis, PA => PS => PE (module M00093, complete in this genome)
1) Phosphatidate <=> CDP-diacylglycerol. CTP + Phosphatidate <=> Diphosphate + CDP-diacylglycerol (R01799, EC 2.7.7.41). Catalysed by phosphatidate cytidylyltransferase: cdsA (HCN_1614).
2) CDP-diacylglycerol <=> Phosphatidylserine. CDP-diacylglycerol + L-Serine <=> CMP + Phosphatidylserine (R01800, EC 2.7.8.8). Catalysed by CDP-diacylglycerol---serine O-phosphatidyltransferase: pssA (HCN_0342).
3) Phosphatidylserine <=> Phosphatidylethanolamine. Phosphatidylserine <=> Phosphatidylethanolamine + CO2 (R02055, EC 4.1.1.65). Catalysed by phosphatidylserine decarboxylase: HCN_0343, psd (HCN_0942).

Arginine biosynthesis, ornithine => arginine (module M00844, complete in this genome)
1) Carbamoyl phosphate + L-Ornithine <=> L-Citrulline. Carbamoyl phosphate + L-Ornithine <=> Orthophosphate + L-Citrulline (R01398, EC 2.1.3.3). Catalysed by ornithine carbamoyltransferase: argF (HCN_0150).
2) L-Citrulline + L-Aspartate <=> N-(L-Arginino)succinate. ATP + L-Citrulline + L-Aspartate <=> AMP + Diphosphate + N-(L-Arginino)succinate (R01954, EC 6.3.4.5). Catalysed by argininosuccinate synthase: HCN_2015.
3) N-(L-Arginino)succinate <=> L-Arginine + Fumarate. N-(L-Arginino)succinate <=> Fumarate + L-Arginine (R01086, EC 4.3.2.1). Catalysed by argininosuccinate lyase: argH (HCN_0876).

CMP-Leg5Ac7Ac biosynthesis, UDP-BacNAc4NAc => CMP-Leg5Ac7Ac (module M01011, complete in this genome)
1) UDP-N,N'-diacetylbacillosamine <=> 2,4-Diacetamido-2,4,6-trideoxy-D-mannopyranose. UDP-N,N'-diacetylbacillosamine + H2O <=> UDP + 2,4-Diacetamido-2,4,6-trideoxy-D-mannopyranose (R10187, EC 3.2.1.184). Catalysed by GDP/UDP-N,N'-diacetylbacillosamine 2-epimerase (hydrolysing): HCN_1150, HCN_1160.
2) 2,4-Diacetamido-2,4,6-trideoxy-D-mannopyranose <=> N,N'-Diacetyllegionaminate. 2,4-Diacetamido-2,4,6-trideoxy-D-mannopyranose + Phosphoenolpyruvate + H2O <=> N,N'-Diacetyllegionaminate + Orthophosphate (R10304, EC 2.5.1.101). Catalysed by N,N'-diacetyllegionaminate synthase: HCN_1148.
3) N,N'-Diacetyllegionaminate <=> CMP-N,N'-diacetyllegionaminate. CTP + N,N'-Diacetyllegionaminate <=> CMP-N,N'-diacetyllegionaminate + Diphosphate (R10182, EC 2.7.7.82). Catalysed by CMP-N,N'-diacetyllegionaminic acid synthase: HCN_1207, HCN_1208, HCN_1209, HCN_1214.

Cysteine biosynthesis, serine => cysteine (module M00021, complete in this genome)
1) L-Serine <=> O-Acetyl-L-serine. L-Serine + Acetyl-CoA <=> O-Acetyl-L-serine + CoA (R00586, EC 2.3.1.30). Catalysed by serine O-acetyltransferase: HCN_1122, HCN_1220, cysE (HCN_2004).
2) O-Acetyl-L-serine + Hydrogen sulfide <=> L-Cysteine. O-Acetyl-L-serine + Hydrogen sulfide <=> L-Cysteine + Acetate (R00897, EC 2.5.1.47). Catalysed by cysteine synthase: cysK_2 (HCN_0367), cysK_1 (HCN_1178).

Phosphate acetyltransferase-acetate kinase pathway, acetyl-CoA => acetate (module M00579, complete in this genome)
1) Acetyl-CoA <=> Acetyl phosphate. Acetyl-CoA + Orthophosphate <=> CoA + Acetyl phosphate (R00230, EC 2.3.1.8). Catalysed by phosphate acetyltransferase: pta (HCN_1896).
2) Acetyl phosphate <=> Acetate. ATP + Acetate <=> ADP + Acetyl phosphate (R00315, EC 2.7.2.1). Catalysed by acetate kinase: ackA (HCN_1895).

CAM (Crassulacean acid metabolism), dark (module M00168, complete in this genome)
1) Phosphoenolpyruvate + CO2 <=> Oxaloacetate. Orthophosphate + Oxaloacetate <=> H2O + Phosphoenolpyruvate + CO2 (R00345, EC 4.1.1.31). Catalysed by phosphoenolpyruvate carboxylase: ppc (HCN_2037).
2) Oxaloacetate <=> (S)-Malate. (S)-Malate + NAD+ <=> Oxaloacetate + NADH + H+ (R00342, EC 1.1.1.37). Catalysed by malate dehydrogenase: mdh (HCN_1584).

GDP-L-Fuc biosynthesis, GDP-Man => GDP-L-Fuc (module M01016, complete in this genome)
1) GDP-mannose <=> GDP-4-dehydro-6-deoxy-D-mannose. GDP-mannose <=> GDP-4-dehydro-6-deoxy-D-mannose + H2O (R00888, EC 4.2.1.47). Catalysed by GDPmannose 4,6-dehydratase: gmd (HCN_0694).
2) GDP-4-dehydro-6-deoxy-D-mannose <=> GDP-L-fucose. GDP-L-fucose + NADP+ <=> GDP-4-dehydro-6-deoxy-D-mannose + NADPH + H+ (R05692, EC 1.1.1.271). Catalysed by GDP-L-fucose synthase: HCN_0686.

UDP-Galf biosynthesis, UDP-Glc => UDP-Galf (module M01004, complete in this genome)
1) UDP-glucose <=> UDP-alpha-D-galactose (R00291, EC 5.1.3.2). Catalysed by UDP-glucose 4-epimerase: HCN_0308, galE (HCN_1556).
2) UDP-alpha-D-galactose <=> UDP-alpha-D-galactofuranose (R00505, EC 5.4.99.9). Catalysed by UDP-galactopyranose mutase: glf (HCN_0613).

Citrate cycle (TCA cycle, Krebs cycle) (module M00009, partly present)
1) Acetyl-CoA + Oxaloacetate <=> Citrate. Reaction R00351 (gltA, HCN_1558), as in step 1 of module M00010.
2) Citrate <=> Isocitrate. Reaction R01325 (acnB), as in step 2 of module M00010. Then: Reaction R01900 (acnB), as in step 2 of module M00010. Alternatively: Reaction R01324 (acnB), as in step 2 of module M00010.
3) Isocitrate <=> 2-Oxoglutarate. Reaction R01899 (HCN_2044), as in step 3 of module M00010. Then: Reaction R00268 (HCN_2044), as in step 3 of module M00010. Alternatively: Reaction R00267 (HCN_2044), as in step 3 of module M00010.
4) 2-Oxoglutarate + Enzyme N6-(lipoyl)lysine => [Dihydrolipoyllysine-residue succinyltransferase] S-succinyldihydrolipoyllysine. Reaction R00621 then R03316 or R01700. No gene is listed for this step.
5) [Dihydrolipoyllysine-residue succinyltransferase] S-succinyldihydrolipoyllysine => Succinyl-CoA + Enzyme N6-(dihydrolipoyl)lysine. Reaction R02570. No gene is listed for this step.
6) Enzyme N6-(dihydrolipoyl)lysine <=> Enzyme N6-(lipoyl)lysine. Reaction R07618. No gene is listed for this step.
* Alternative to steps 4-5: 2-Oxoglutarate <=> Succinyl-CoA. 2 Reduced ferredoxin + Succinyl-CoA + CO2 + 2 H+ <=> 2 Oxidized ferredoxin + 2-Oxoglutarate + CoA (R01197, EC 1.2.7.11, 1.2.7.3). Catalysed by 2-oxoglutarate/2-oxoacid ferredoxin oxidoreductase subunit alpha: oorA (HCN_1586); 2-oxoglutarate/2-oxoacid ferredoxin oxidoreductase subunit beta: oorB (HCN_1587); 2-oxoglutarate ferredoxin oxidoreductase subunit delta: oorD (HCN_1585); 2-oxoglutarate ferredoxin oxidoreductase subunit gamma: oorC (HCN_1588).
7) Succinyl-CoA <=> Succinate. Reaction R00405 or R00432 or R00727 or R10343. No gene is listed for this step.
8) Succinate <=> Fumarate. Quinone + Succinate <=> Hydroquinone + Fumarate (R02164, EC 1.3.5.1). Catalysed by succinate dehydrogenase flavoprotein subunit: frdA (HCN_1823); succinate dehydrogenase cytochrome b subunit: HCN_0973; succinate dehydrogenase iron-sulfur subunit: frdB (HCN_1824); succinate dehydrogenase subunit C: frdC (HCN_1822).
9) Fumarate <=> (S)-Malate. (S)-Malate <=> Fumarate + H2O (R01082, EC 4.2.1.2). Catalysed by fumarate hydratase subunit alpha: ttdA (HCN_1104); fumarate hydratase subunit beta: ttdB (HCN_1103).
10) (S)-Malate <=> Oxaloacetate. Reaction R00342 (mdh), as in step 2 of module M00168. Alternatively: (S)-Malate + Quinone <=> Oxaloacetate + Hydroquinone (R00361, EC 1.1.5.4). Catalysed by malate dehydrogenase (quinone): HCN_0878.

Reductive citrate cycle (Arnon-Buchanan cycle) (module M00173, partly present)
1) Acetyl-CoA <=> Pyruvate. 2 Reduced ferredoxin + Acetyl-CoA + CO2 + 2 H+ <=> 2 Oxidized ferredoxin + Pyruvate + CoA (R01196, EC 1.2.7.1, 1.2.7.11). Catalysed by pyruvate ferredoxin oxidoreductase alpha subunit: porA (HCN_0380); pyruvate ferredoxin oxidoreductase beta subunit: porB (HCN_0381); pyruvate ferredoxin oxidoreductase delta subunit: porD (HCN_0379); pyruvate ferredoxin oxidoreductase gamma subunit: porG (HCN_0378); 2-oxoglutarate/2-oxoacid ferredoxin oxidoreductase subunit alpha: oorA; 2-oxoglutarate/2-oxoacid ferredoxin oxidoreductase subunit beta: oorB. Alternatively: Pyruvate + CoA + Oxidized flavodoxin <=> Acetyl-CoA + CO2 + Reduced flavodoxin (R10866, EC 1.2.8.1). Catalysed by pyruvate synthase (flavodoxin) subunit B: porB; pyruvate synthase (flavodoxin) subunit C: porG; pyruvate synthase (flavodoxin) subunit D: porD.
2) Pyruvate <=> Phosphoenolpyruvate. ATP + Pyruvate + H2O <=> AMP + Phosphoenolpyruvate + Orthophosphate (R00199, EC 2.7.9.2). Catalysed by pyruvate, water dikinase: ppsA (HCN_0925).
3) Phosphoenolpyruvate <=> Oxaloacetate. Reaction R00345 (ppc), as in step 1 of module M00168.
* Alternative to steps 2-3: Pyruvate <=> Oxaloacetate. ATP + Pyruvate + HCO3- <=> ADP + Orthophosphate + Oxaloacetate (R00344, EC 6.4.1.1). Catalysed by pyruvate carboxylase subunit A: HCN_0952; pyruvate carboxylase subunit B: pycB (HCN_1089).
4) Oxaloacetate <=> (S)-Malate. Reaction R00342 (mdh), as in step 2 of module M00168.
5) (S)-Malate <=> Fumarate. Reaction R01082 (ttdA, ttdB), as in step 9 of module M00009.
6) Fumarate <=> Succinate. Reaction R02164 (frdA, HCN_0973, frdB, frdC), as in step 8 of module M00009.
7) Succinate <=> Succinyl-CoA. Reaction R00405. No gene is listed for this step.
8) Succinyl-CoA <=> 2-Oxoglutarate. Reaction R01197 (oorA, oorB, oorD, oorC), as in the alternative to steps 4-5 of module M00009.
9) 2-Oxoglutarate <=> Isocitrate. Reaction R00267 (HCN_2044), as in step 3 of module M00010.
10) Isocitrate <=> cis-Aconitate. Reaction R01900 (acnB), as in step 2 of module M00010.
11) cis-Aconitate <=> Citrate. Reaction R01325 (acnB), as in step 2 of module M00010.
12) Citrate <=> (3S)-Citryl-CoA. Reaction R01322. No gene is listed for this step.
13) (3S)-Citryl-CoA <=> Oxaloacetate + Acetyl-CoA. Reaction R00354. No gene is listed for this step.

De novo purine biosynthesis, PRPP + glutamine => IMP (module M00048, partly present)
1) 5-Phospho-alpha-D-ribose 1-diphosphate + L-Glutamine <=> 5-Phosphoribosylamine. 5-Phosphoribosylamine + Diphosphate + L-Glutamate <=> L-Glutamine + 5-Phospho-alpha-D-ribose 1-diphosphate + H2O (R01072, EC 2.4.2.14). Catalysed by amidophosphoribosyltransferase: purF (HCN_1499).
2) 5-Phosphoribosylamine <=> 5'-Phosphoribosylglycinamide. ATP + 5-Phosphoribosylamine + Glycine <=> ADP + Orthophosphate + 5'-Phosphoribosylglycinamide (R04144, EC 6.3.4.13). Catalysed by phosphoribosylamine---glycine ligase: purD (HCN_0325).
3) 5'-Phosphoribosylglycinamide <=> 5'-Phosphoribosyl-N-formylglycinamide. 10-Formyltetrahydrofolate + 5'-Phosphoribosylglycinamide <=> Tetrahydrofolate + 5'-Phosphoribosyl-N-formylglycinamide (R04325, EC 2.1.2.2). Catalysed by phosphoribosylglycinamide formyltransferase 1: purN (HCN_1486).
4) 5'-Phosphoribosyl-N-formylglycinamide <=> 2-(Formamido)-N1-(5'-phosphoribosyl)acetamidine. ATP + 5'-Phosphoribosyl-N-formylglycinamide + L-Glutamine + H2O <=> ADP + Orthophosphate + 2-(Formamido)-N1-(5'-phosphoribosyl)acetamidine + L-Glutamate (R04463, EC 6.3.5.3). Catalysed by phosphoribosylformylglycinamidine synthase subunit PurS: purS (HCN_0746); phosphoribosylformylglycinamidine synthase subunit PurQ / glutaminase: purQ (HCN_0747); phosphoribosylformylglycinamidine synthase subunit PurL: purL (HCN_0926).
5) 2-(Formamido)-N1-(5'-phosphoribosyl)acetamidine <=> Aminoimidazole ribotide. ATP + 2-(Formamido)-N1-(5'-phosphoribosyl)acetamidine <=> ADP + Orthophosphate + Aminoimidazole ribotide (R04208, EC 6.3.3.1). Catalysed by phosphoribosylformylglycinamidine cyclo-ligase: purM (HCN_1992).
6) Aminoimidazole ribotide <=> 5-Carboxyamino-1-(5-phospho-D-ribosyl)imidazole. Reaction R07404. No gene is listed for this step.
7) 5-Carboxyamino-1-(5-phospho-D-ribosyl)imidazole <=> 1-(5-Phospho-D-ribosyl)-5-amino-4-imidazolecarboxylate (R07405, EC 5.4.99.18). Catalysed by 5-(carboxyamino)imidazole ribonucleotide mutase: purE (HCN_0397).
8) 1-(5-Phospho-D-ribosyl)-5-amino-4-imidazolecarboxylate <=> 1-(5'-Phosphoribosyl)-5-amino-4-(N-succinocarboxamide)-imidazole. ATP + 1-(5-Phospho-D-ribosyl)-5-amino-4-imidazolecarboxylate + L-Aspartate <=> ADP + Orthophosphate + 1-(5'-Phosphoribosyl)-5-amino-4-(N-succinocarboxamide)-imidazole (R04591, EC 6.3.2.6). Catalysed by phosphoribosylaminoimidazole-succinocarboxamide synthase: purC (HCN_0745).
9) 1-(5'-Phosphoribosyl)-5-amino-4-(N-succinocarboxamide)-imidazole <=> 1-(5'-Phosphoribosyl)-5-amino-4-imidazolecarboxamide. 1-(5'-Phosphoribosyl)-5-amino-4-(N-succinocarboxamide)-imidazole <=> Fumarate + 1-(5'-Phosphoribosyl)-5-amino-4-imidazolecarboxamide (R04559, EC 4.3.2.2). Catalysed by adenylosuccinate lyase: HCN_0455.
10) 1-(5'-Phosphoribosyl)-5-amino-4-imidazolecarboxamide <=> 1-(5'-Phosphoribosyl)-5-formamido-4-imidazolecarboxamide. 10-Formyltetrahydrofolate + 1-(5'-Phosphoribosyl)-5-amino-4-imidazolecarboxamide <=> Tetrahydrofolate + 1-(5'-Phosphoribosyl)-5-formamido-4-imidazolecarboxamide (R04560, EC 2.1.2.3). Catalysed by phosphoribosylaminoimidazolecarboxamide formyltransferase / IMP cyclohydrolase: purH (HCN_1493).
11) 1-(5'-Phosphoribosyl)-5-formamido-4-imidazolecarboxamide <=> IMP. IMP + H2O <=> 1-(5'-Phosphoribosyl)-5-formamido-4-imidazolecarboxamide (R01127, EC 3.5.4.10). Catalysed by phosphoribosylaminoimidazolecarboxamide formyltransferase / IMP cyclohydrolase: purH.

Reductive pentose phosphate cycle (Calvin cycle) (module M00165, partly present)
1) CO2 + D-Ribulose 1,5-bisphosphate <=> 3-Phospho-D-glycerate. Reaction R00024. No gene is listed for this step.
2) 3-Phospho-D-glycerate <=> 3-Phospho-D-glyceroyl phosphate. ATP + 3-Phospho-D-glycerate <=> ADP + 3-Phospho-D-glyceroyl phosphate (R01512, EC 2.7.2.3). Catalysed by phosphoglycerate kinase: pgk (HCN_0529).
3) 3-Phospho-D-glyceroyl phosphate <=> D-Glyceraldehyde 3-phosphate. D-Glyceraldehyde 3-phosphate + Orthophosphate + NAD+ <=> 3-Phospho-D-glyceroyl phosphate + NADH + H+ (R01061, EC 1.2.1.12). Catalysed by glyceraldehyde 3-phosphate dehydrogenase (phosphorylating): gap_1 (HCN_0004), HCN_1502.
4) D-Glyceraldehyde 3-phosphate <=> Glycerone phosphate (R01015, EC 5.3.1.1). Catalysed by triosephosphate isomerase (TIM): tpiA (HCN_1901).
5) D-Glyceraldehyde 3-phosphate + Glycerone phosphate <=> D-Fructose 1,6-bisphosphate. D-Fructose 1,6-bisphosphate <=> Glycerone phosphate + D-Glyceraldehyde 3-phosphate (R01068, EC 4.1.2.13). Catalysed by fructose-bisphosphate aldolase, class II: fba (HCN_1226).
6) D-Fructose 1,6-bisphosphate <=> D-Fructose 6-phosphate. D-Fructose 1,6-bisphosphate + H2O <=> D-Fructose 6-phosphate + Orthophosphate (R00762, EC 3.1.3.11). Catalysed by fructose-1,6-bisphosphatase I: fbp (HCN_0423).
7) D-Fructose 6-phosphate + D-Glyceraldehyde 3-phosphate <=> D-Erythrose 4-phosphate + D-Xylulose 5-phosphate (R01067, EC 2.2.1.1). Catalysed by transketolase: HCN_0017, HCN_0018, tkt (HCN_0756), HCN_0757, tktA (HCN_0812).
8) D-Erythrose 4-phosphate + Glycerone phosphate <=> Sedoheptulose 1,7-bisphosphate. Sedoheptulose 1,7-bisphosphate <=> Glycerone phosphate + D-Erythrose 4-phosphate (R01829, EC 4.1.2.13). Catalysed by fructose-bisphosphate aldolase, class II: fba.
9) From the product of step 7: D-Erythrose 4-phosphate + D-Fructose 6-phosphate <=> Sedoheptulose 7-phosphate + D-Glyceraldehyde 3-phosphate. Reaction R08575. No gene is listed for this step.
10) From the product of step 8: Sedoheptulose 1,7-bisphosphate <=> Sedoheptulose 7-phosphate. Reaction R01845. No gene is listed for this step.
11) Sedoheptulose 7-phosphate + D-Glyceraldehyde 3-phosphate <=> D-Ribose 5-phosphate + D-Xylulose 5-phosphate (R01641, EC 2.2.1.1). Catalysed by transketolase: HCN_0017, HCN_0018, tkt, HCN_0757, tktA.
